L_lactis_3A (DriesClose/Validation-PaRMMoSaHN): ethylbenzene degradation (anaerobic)
Organism: an organism or community that the file does not name
19 reactions and 2 genes.

1. Succinyl-CoA:acetyl-CoA C-acyltransferase (rxn00598_c0), EC 2.3.1.9, 2.3.1.16
   CoA + 3-Oxoadipyl-CoA => Acetyl-CoA + Succinyl-CoA  (cytosol)
   Genes: EABAIN_08110 or EABAIN_09725
   KEGG R00829; MetaNetX MNXR94967

2. acetyl-CoA:propanoyl-CoA 2-C-acetyltransferase (rxn00676_c0), EC 2.3.1.9, 2.3.1.16
   Acetyl-CoA + Propionyl-CoA <=> CoA + 2-Methylacetoacetyl-CoA  (cytosol)
   Genes: EABAIN_08110 or EABAIN_09725
   KEGG R00927; MetaNetX MNXR95195

3. butanoyl-CoA:acetyl-CoA C-butanoyltransferase (rxn00874_c0), EC 2.3.1.9, 2.3.1.16
   Acetyl-CoA + Butyryl-CoA <=> CoA + 3-Oxohexanoyl-CoA  (cytosol)
   Genes: EABAIN_08110 or EABAIN_09725
   KEGG R01177; MetaNetX MNXR95196

4. Octanoyl-CoA:acetyl-CoA C-acyltransferase (rxn02680_c0), EC 2.3.1.9, 2.3.1.16
   Acetyl-CoA + Octanoyl-CoA <=> CoA + 3-Oxodecanoyl-CoA  (cytosol)
   Genes: EABAIN_08110 or EABAIN_09725
   KEGG R03778; MetaNetX MNXR95198

5. myristoyl-CoA:acetylCoA C-myristoyltransferase (rxn02804_c0), EC 2.3.1.9, 2.3.1.16
   Acetyl-CoA + Myristoyl-CoA <=> CoA + 3-Oxopalmitoyl-CoA  (cytosol)
   Genes: EABAIN_08110 or EABAIN_09725
   KEGG R03991; MetaNetX MNXR95203

6. Decanoyl-CoA:acetyl-CoA C-acyltransferase (rxn03243_c0), EC 2.3.1.9, 2.3.1.16
   Acetyl-CoA + Decanoyl-CoA <=> CoA + 3-Oxododecanoyl-CoA  (cytosol)
   Genes: EABAIN_08110 or EABAIN_09725
   KEGG R04742; MetaNetX MNXR95200

7. Hexanoyl-CoA:acetyl-CoA C-acyltransferase (rxn03248_c0), EC 2.3.1.9, 2.3.1.16
   Acetyl-CoA + Hexanoyl-CoA <=> CoA + 3-Oxooctanoyl-CoA  (cytosol)
   Genes: EABAIN_08110 or EABAIN_09725
   KEGG R04747; MetaNetX MNXR109092

8. rxn03796 (rxn03796_c0), EC 2.3.1.9, 2.3.1.16
   CoA + Benzoyl acetyl-CoA <=> H+ + Acetyl-CoA + Benzoyl-CoA  (cytosol)
   Genes: EABAIN_08110 or EABAIN_09725
   KEGG R05506; MetaNetX MNXR109642

9. Acyl-CoA:acetyl-CoA C-acyltransferase (rxn05831_c0), EC 2.3.1.9, 2.3.1.16
   Acetyl-CoA + Acyl-CoA <=> CoA + 3-Oxoacyl-CoA  (cytosol)
   Genes: EABAIN_08110 or EABAIN_09725
   KEGG R00391; MetaNetX MNXR100928

10. Lauroyl-CoA:acetyl-CoA C-acyltransferase (rxn06510_c0), EC 2.3.1.9, 2.3.1.16
   Acetyl-CoA + Lauroyl-CoA <=> CoA + 3-Oxotetradecanoyl-CoA  (cytosol)
   Genes: EABAIN_08110 or EABAIN_09725
   KEGG R03858; MetaNetX MNXR95201

11. rxn07681 (rxn07681_c0), EC 2.3.1.9, 2.3.1.16
   Acetyl-CoA + OPC6-CoA <=> CoA + 3-Oxo-OPC8-CoA  (cytosol)
   Genes: EABAIN_08110 or EABAIN_09725
   KEGG R07891; MetaNetX MNXR111474

12. rxn07685 (rxn07685_c0), EC 2.3.1.9, 2.3.1.16
   Acetyl-CoA + OPC4-CoA <=> CoA + 3-Oxo-OPC6-CoA  (cytosol)
   Genes: EABAIN_08110 or EABAIN_09725
   KEGG R07895; MetaNetX MNXR111478

13. rxn07689 (rxn07689_c0), EC 2.3.1.9, 2.3.1.16
   Acetyl-CoA + (+)-7-Isojasmonic acid CoA <=> CoA + 3-Oxo-OPC4-CoA  (cytosol)
   Genes: EABAIN_08110 or EABAIN_09725
   KEGG R07899; MetaNetX MNXR111482

14. rxn07727 (rxn07727_c0), EC 2.3.1.9, 2.3.1.16
   Acetyl-CoA + (4Z,7Z,10Z,13Z,16Z,19Z)-Docosahexaenoyl-CoA <=> CoA + (6Z,9Z,12Z,15Z,18Z,21Z)-3-Oxotetracosahexa-6,9,12,15,18,21-enoyl-CoA  (cytosol)
   Genes: EABAIN_08110 or EABAIN_09725
   KEGG R07937; MetaNetX MNXR111520

15. rxn07743 (rxn07743_c0), EC 2.3.1.9, 2.3.1.16
   Acetyl-CoA + (4Z,7Z,10Z,13Z,16Z)-Docosapentaenoyl-CoA <=> CoA + (6Z,9Z,12Z,15Z,18Z)-3-Oxotetracosapenta-6,9,12,15,18-enoyl-CoA  (cytosol)
   Genes: EABAIN_08110 or EABAIN_09725
   KEGG R07953; MetaNetX MNXR111536

16. 7-methyl-3-oxo-6-octenoyl-CoA:acetyl-CoA C-acyltransferase (rxn07880_c0), EC 2.3.1.9, 2.3.1.16
   CoA + 7-Methyl-3-oxo-6-octenoyl-CoA <=> Acetyl-CoA + 5-Methylhex-4-enoyl-CoA  (cytosol)
   Genes: EABAIN_08110 or EABAIN_09725
   KEGG R08091; MetaNetX MNXR111670

17. 3-methylcrotonyl-CoA:acetyl-CoA C-acyltransferase (rxn07884_c0), EC 2.3.1.9, 2.3.1.16
   CoA + 5-Methyl-3-oxo-4-hexenoyl-CoA <=> H+ + Acetyl-CoA + Dimethylacryloyl-CoA  (cytosol)
   Genes: EABAIN_08110 or EABAIN_09725
   KEGG R08095; MetaNetX MNXR111674

18. acetyl-CoA C-acyltransferase, putative / 3-ketoacyl-CoA thiolase, putative (rxn03288_c0), EC 2.3.1.9, 2.3.1.16
   CoA + 3alpha,7alpha-Dihydroxy-5beta-24-oxocholestanoyl-CoA => Propionyl-CoA + Chenodeoxyglycocholoyl-CoA  (cytosol)
   Genes: EABAIN_08110 or EABAIN_09725

19. 3-ketoacyl-CoA thiolase (rxn08767_c0), EC 2.3.1.9, 2.3.1.16
   CoA + 3-Oxostearoyl-CoA => H+ + Acetyl-CoA + Palmitoyl-CoA  (cytosol)
   Genes: EABAIN_08110 or EABAIN_09725

Genes: EABAIN_08110, EABAIN_09725